One subsystem of SR_RA_Cellulose (itsamit/BovineGut), a genome-scale metabolic model of an organism or community that the file does not name: 27 reactions and 30 genes.
The model file names no subsystems; reactions are grouped by the subsystem or pathway that their identifiers have in BiGG, VMH, KEGG or MetaCyc, so a group may be only a fragment of its pathway.

reaction | equation | compartment | EC | gene rule | PMID
5-Amino-2-oxopentanoate:2-oxoglutarate aminotransferase | 2-Oxoglutarate + L-histidinol-phosphate ⇌ imidazole acetol-phosphate + L-Glutamate | c0sr | 2.6.1.9 | (fig|6666666.1104745.peg.2516) and unknown gene | -
N-Formimino-L-glutamate formiminohydrolase | L-Glutamate + Formamide → N-Formimino-L-glutamate + H2O | c0sr | 3.5.3.8 | fig|6666666.1104745.peg.1618 | -
5-Formiminotetrahydrofolate:L-glutamate N-formiminotransferase | 5-Formiminotetrahydrofolate + L-Glutamate ⇌ Tetrahydrofolate + N-Formimino-L-glutamate | c0sr | 2.1.2.5 | fig|6666666.1104745.peg.2441 | -
1 5 phospho D ribosyl ATP diphosphate phospho alpha D ribosyl transferase | ATP + PRPP → Phosphoribosyl-ATP + PPi + H+ | c0sr | 2.4.2.17 | unknown gene and (fig|6666666.1104745.peg.2520) | -
Phosphoribosyl-ATP pyrophosphohydrolase | H2O + Phosphoribosyl-ATP → PPi + 2 H+ + Phosphoribosyl-AMP | c0sr | 3.6.1.31 | (fig|6666666.1104745.peg.387) and (fig|6666666.1104745.peg.387) | -
1-(5-phospho-D-ribosyl)-AMP 1,6-hydrolase | Phosphoribosyl-AMP + H2O ⇌ phosphoribosylformiminoaicar-phosphate | c0sr | 3.5.4.19 | (fig|6666666.1104745.peg.387) and (fig|6666666.1104745.peg.387) | -
N 5 Phospho D ribosylformimino 5 amino 1 5 phospho D ribosyl 4 imidazolecarboxamide ketol isomerase | H+ + phosphoribosylformiminoaicar-phosphate ⇌ phosphoribulosylformimino-AICAR-phosphate | c0sr | 5.3.1.16 | fig|6666666.1104745.peg.2513 | -
Imidazole-glycerol-3-phosphate synthase | L-Glutamine + phosphoribulosylformimino-AICAR-phosphate → D-erythro-imidazol-glycerol-phosphate + AICAR + L-Glutamate + 2 H+ | c0sr | 2.4.2.-, 4.1.3.-, 4.3.2.10 | unknown gene and (fig|6666666.1104745.peg.388) | -
D-erythro-1-(Imidazol-4-yl)glycerol 3-phosphate hydro-lyase | D-erythro-imidazol-glycerol-phosphate → H2O + imidazole acetol-phosphate | c0sr | 4.2.1.19 | fig|6666666.1104745.peg.2515 or fig|6666666.1104745.peg.1330 | -
L-Histidinol-phosphate phosphohydrolase | H2O + L-histidinol-phosphate → L-Histidinol + Phosphate | c0sr | 3.1.3.15 | fig|6666666.1104745.peg.2588 or fig|6666666.1104745.peg.127 | -
L-Histidinol:NAD+ oxidoreductase | NAD + L-Histidinol ⇌ L-Histidinal + NADH + H+ | c0sr | 1.1.1.23 | fig|6666666.1104745.peg.2517 or fig|6666666.1104745.peg.2517 | -
L-Histidinal:NAD+ oxidoreductase | H2O + NAD + L-Histidinal → L-Histidine + NADH + 2 H+ | c0sr | 1.1.1.23 | fig|6666666.1104745.peg.2517 or fig|6666666.1104745.peg.2517 | -
N-Formyl-L-aspartate amidohydrolase | N-Formyl-L-aspartate + H2O ⇌ L-Aspartate + Formate | c0sr | 3.5.1.15, 3.5.1.8 | fig|6666666.1104745.peg.2776 or fig|6666666.1104745.peg.2492 or fig|6666666.1104745.peg.328 | -
5-Amino-2-oxopentanoate:2-oxoglutarate aminotransferase | L-histidinol-phosphate + 2-Oxoglutarate ⇌ imidazole acetol-phosphate + L-Glutamate | c0ra | 2.6.1.9 | (fig|6666666.1104744.peg.240) and unknown gene | -
N-Formyl-L-glutamate amidohydrolase | N-Formyl-L-glutamate + H2O ⇌ L-Glutamate + Formate | c0ra | 3.5.1.68 | fig|6666666.1104744.peg.4072 | -
N-Formimino-L-glutamate formiminohydrolase | L-Glutamate + Formamide → N-Formimino-L-glutamate + H2O | c0ra | 3.5.3.8 | fig|6666666.1104744.peg.297 | -
5-Formiminotetrahydrofolate:L-glutamate N-formiminotransferase | 5-Formiminotetrahydrofolate + L-Glutamate ⇌ Tetrahydrofolate + N-Formimino-L-glutamate | c0ra | 2.1.2.5 | fig|6666666.1104744.peg.1967 | -
N-Formyl-L-aspartate amidohydrolase | N-Formyl-L-aspartate + H2O ⇌ L-Aspartate + Formate | c0ra | 3.5.1.15, 3.5.1.8 | fig|6666666.1104744.peg.2848 | -
1 5 phospho D ribosyl ATP diphosphate phospho alpha D ribosyl transferase | PRPP + ATP → Phosphoribosyl-ATP + PPi + H+ | c0ra | 2.4.2.17 | unknown gene and (fig|6666666.1104744.peg.2291) | -
Phosphoribosyl-ATP pyrophosphohydrolase | H2O + Phosphoribosyl-ATP → PPi + 2 H+ + Phosphoribosyl-AMP | c0ra | 3.6.1.31 | (fig|6666666.1104744.peg.2278) and (fig|6666666.1104744.peg.2277) | -
1-(5-phospho-D-ribosyl)-AMP 1,6-hydrolase | Phosphoribosyl-AMP + H2O ⇌ phosphoribosylformiminoaicar-phosphate | c0ra | 3.5.4.19 | (fig|6666666.1104744.peg.2277) and (fig|6666666.1104744.peg.2278) | -
N 5 Phospho D ribosylformimino 5 amino 1 5 phospho D ribosyl 4 imidazolecarboxamide ketol isomerase | H+ + phosphoribosylformiminoaicar-phosphate ⇌ phosphoribulosylformimino-AICAR-phosphate | c0ra | 5.3.1.16 | fig|6666666.1104744.peg.3363 | -
Imidazole-glycerol-3-phosphate synthase | L-Glutamine + phosphoribulosylformimino-AICAR-phosphate → D-erythro-imidazol-glycerol-phosphate + AICAR + L-Glutamate + 2 H+ | c0ra | 2.4.2.-, 4.1.3.-, 4.3.2.10 | (unknown gene and (fig|6666666.1104744.peg.2282)) or fig|6666666.1104744.peg.2850 | -
D-erythro-1-(Imidazol-4-yl)glycerol 3-phosphate hydro-lyase | D-erythro-imidazol-glycerol-phosphate → H2O + imidazole acetol-phosphate | c0ra | 4.2.1.19 | fig|6666666.1104744.peg.2286 or fig|6666666.1104744.peg.2628 | -
L-Histidinol-phosphate phosphohydrolase | H2O + L-histidinol-phosphate → L-Histidinol + Phosphate | c0ra | 3.1.3.15 | fig|6666666.1104744.peg.1804 | -
L-Histidinol:NAD+ oxidoreductase | NAD + L-Histidinol ⇌ L-Histidinal + NADH + H+ | c0ra | 1.1.1.23 | fig|6666666.1104744.peg.2289 or fig|6666666.1104744.peg.2289 | -
L-Histidinal:NAD+ oxidoreductase | H2O + NAD + L-Histidinal → L-Histidine + NADH + 2 H+ | c0ra | 1.1.1.23 | fig|6666666.1104744.peg.2289 or fig|6666666.1104744.peg.2289 | -

Subsystem: Histidine metabolism